457389.0 (lanl/friendlyNets): Alanine, aspartate and glutamate metabolism
Organism: Bacteroides sp. 3_1_13
21 reactions and 35 genes.
The model file names no subsystems; reactions are grouped by the subsystem or pathway that their identifiers have in BiGG, VMH, KEGG or MetaCyc, so a group may be only a fragment of its pathway.

reaction | equation | compartment | EC | gene rule | PMID
Carbon-dioxide:ammonia ligase (ADP-forming,carbamate-phosphorylating) | H2O + 2 ATP + CO2 + NH3 → 2 ADP + Phosphate + 3 H+ + Carbamoylphosphate | cytosol | 6.3.4.16, 6.3.4.16- | WP_004317909.1 | -
L-Aspartic acid:oxygen oxidoreductase (deaminating) | O2 + H2O + L-Aspartate → NH3 + H2O2 + Oxaloacetate | cytosol | 1.4.3.16, 1.4.3.2 | WP_049701485.1 | -
L-Aspartate:2-oxoglutarate aminotransferase | 2-Oxoglutarate + L-Aspartate ⇌ L-Glutamate + Oxaloacetate | cytosol | 2.6.1.1 | WP_049701606.1 or WP_004307853.1 or WP_004306402.1 or WP_004307853.1 or WP_049702935.1 | -
L-Alanine:2-oxoglutarate aminotransferase | 2-Oxoglutarate + L-Alanine ⇌ Pyruvate + L-Glutamate | cytosol | 2.6.1.2 | WP_007757808.1 | -
L-Alanine:NAD+ oxidoreductase (deaminating) | H2O + NAD + L-Alanine ⇌ NADH + NH3 + Pyruvate + H+ | cytosol | 1.4.1.1 | WP_008644620.1 | -
L-glutamine:D-fructose-6-phosphate isomerase (deaminating) | L-Glutamine + D-fructose-6-phosphate ⇌ D-Glucosamine phosphate + L-Glutamate | cytosol | 2.6.1.16 | WP_004315736.1 | -
L-Glutamate:NAD+ oxidoreductase (deaminating) | H2O + NAD + L-Glutamate ⇌ NADH + NH3 + 2-Oxoglutarate + H+ | cytosol | 1.4.1.2, 1.4.1.3, 1.4.1.4 | WP_008024724.1 or WP_049702145.1 | -
L-Glutamate:NADP+ oxidoreductase (deaminating) | H2O + NADP + L-Glutamate ⇌ NADPH + NH3 + 2-Oxoglutarate + H+ | cytosol | 1.4.1.3, 1.4.1.4 | WP_049702578.1 or WP_049702145.1 or WP_049702579.1 or WP_049702270.1 or WP_049701741.1 or WP_008022796.1 or WP_004304919.1 | -
L-Glutamate:NADP+ oxidoreductase (transaminating) | NADP + 2 L-Glutamate ⇌ NADPH + 2-Oxoglutarate + L-Glutamine + H+ | cytosol | 1.4.1.13 | WP_049702578.1 and (WP_049702579.1 or WP_049702270.1 or WP_049701741.1 or WP_008022796.1 or WP_004304919.1) | -
L-aspartate:L-glutamine amido-ligase (AMP-forming) | L-Glutamine + H2O + ATP + L-Aspartate → L-Asparagine + PPi + AMP + L-Glutamate + 2 H+ | cytosol | 6.3.5.4 | WP_049702577.1 | -
L-Glutamate:ammonia ligase (ADP-forming) | ATP + NH3 + L-Glutamate → ADP + Phosphate + L-Glutamine + H+ | cytosol | 6.3.1.2 | WP_008020941.1 or WP_009040499.1 or WP_049702735.1 | -
L-Glutamine amidohydrolase | H2O + L-Glutamine → NH3 + L-Glutamate | cytosol | 3.5.1.2, 3.5.1.38, 6.3.5.4 | WP_049703096.1 or WP_008026136.1 or WP_004315739.1 or WP_004314378.1 or WP_007752280.1 | -
L-glutamate 1-carboxy-lyase (4-aminobutanoate-forming) | L-Glutamate + H+ → GABA + CO2 | cytosol | 4.1.1.15 | WP_008644927.1 | -
L-glutamine:D-fructose-6-phosphate isomerase (deaminating) | L-Glutamine + 6-O-phosphonato-beta-D-fructofuranose → L-Glutamate + D-Glucosamine phosphate | cytosol | 2.6.1.16 | - | -
L-Asparagine amidohydrolase | H2O + L-Asparagine → NH3 + L-Aspartate | cytosol | 3.5.1.1, 3.5.1.38 | WP_049702564.1 or WP_008025258.1 or WP_004313439.1 | -
L-Aspartate:ammonia ligase (AMP-forming) | ATP + NH3 + L-Aspartate → PPi + AMP + 2 H+ + L-Asparagine | cytosol | 6.3.1.1, 6.3.5.4 | WP_004299370.1 | -
L-aspartate 4-carboxy-lyase (L-alanine-forming) | L-Aspartate + H+ → CO2 + L-Alanine | cytosol | 4.1.1.12 | WP_049702697.1 | -
L-Alanine:glyoxylate aminotransferase | L-Alanine + Glyoxalate → Pyruvate + Glycine | cytosol | 2.6.1.44 | - | -
L-Citrulline:L-aspartate ligase (AMP-forming) | Citrulline + ATP + L-Aspartate → PPi + AMP + 2 H+ + L-Argininosuccinate | cytosol | 6.3.4.5 | WP_004310468.1 | -
2-(Nomega-L-arginino)succinate arginine-lyase (fumarate-forming) | L-Argininosuccinate ⇌ L-Arginine + Fumarate | cytosol | 4.3.2.1 | WP_004305025.1 | -
L-Aspartate ammonia-lyase | L-Aspartate ⇌ NH3 + Fumarate | cytosol | 3.5.1.38, 4.3.1.1 | WP_049701245.1 | -

Genes: WP_049701485.1, WP_049702577.1, WP_007757808.1, WP_004305025.1, WP_004299370.1, WP_004315736.1, WP_008024724.1, WP_049702145.1, WP_008020941.1, WP_009040499.1, WP_049702735.1, WP_004317909.1, WP_049703096.1, WP_008026136.1, WP_004315739.1, WP_004314378.1, WP_007752280.1, WP_049702578.1, WP_049702579.1, WP_049702270.1, WP_049701741.1, WP_008022796.1, WP_004304919.1, WP_008644620.1, WP_049701606.1, WP_004307853.1, WP_004306402.1, WP_049702935.1, WP_049702697.1, WP_008644927.1, WP_004310468.1, WP_049702564.1, WP_008025258.1, WP_004313439.1, WP_049701245.1